Glycolysis / Gluconeogenesis in Homo sapiens
Subsystem of model_modified (SysBioChalmers/EnzymeConstrained_humanModels), a genome-scale metabolic model of Homo sapiens. It holds 39 reactions and 55 genes.

reaction | equation | compartment | EC | gene rule | PMID
HMR_3905 | ethanol + NAD+ → acetaldehyde + H+ + NADH | cytosol | 1.1.1.1, 1.1.1.71 | PTGR3 or ADH5 | 10868354, 12491384, 12818203, 14674758, 15289102, 15299346, 15327949, 15682493, 15713978
HMR_4283 | acetaldehyde + H2O + NADP+ → acetate + 2 H+ + NADPH | cytosol | 1.2.1.5 | ALDH3B1 or ALDH3A1 or ALDH1A3 | 16411662, 2060039, 7779080, 8155713, 8605195, 9228057
HMR_4097 | acetate + ATP + CoA → acetyl-CoA + AMP + PPi | cytosol | 6.2.1.1 | ACSS2 | 10843999, 11150295, 2884217, 4737256, 5995
HMR_4133 | acetate + ATP + H+ → acetyl adenylate + PPi | cytosol | 6.2.1.1 | ACSS2 | 10843999, 14086739, 238571, 2901103
HMR_4108 | acetyl adenylate + CoA → acetyl-CoA + AMP + H+ | cytosol | 6.2.1.1 | ACSS2 | 10843999, 14086739, 238571, 2901103
HMR_3907 | ethanol + NADP+ → acetaldehyde + H+ + NADPH | cytosol | 1.1.1.2 | AKR1A1 | -
HMR_4281 | H+ + NADH + pyruvate ⇌ L-lactate + NAD+ | peroxisome | 1.1.1.27 | LDHB or LDHA or UEVLD | 12042361, 17045662, 7449128, 9927705
HMR_8357 | acetaldehyde + H2O + NAD+ → acetate + 2 H+ + NADH | mitochondria | 1.2.1.3 | ALDH3A2 or ALDH2 or ALDH1B1 or ALDH9A1 or ALDH7A1 | -
HMR_4099 | acetate + ATP + CoA → acetyl-CoA + AMP + PPi | mitochondria | 6.2.1.1 | ACSS3 or ACSS1 | 10843999, 11150295, 2884217, 4737256, 5995
HMR_4360 | H2O + methylglyoxal + NADP+ → 2 H+ + NADPH + pyruvate | cytosol | 1.2.1.49 | PTGR3 | 20958, 4383524, 4391087, 6014, 7107625, 7107626, 7144586, 7763257, 7993370
HMR_4388 | H+ + NADH + pyruvate ⇌ L-lactate + NAD+ | cytosol | 1.1.1.27 | LDHB or LDHA or UEVLD | 12042361, 17045662, 7449128, 9927705
HMR_4363 | 2-phospho-D-glycerate ⇌ H2O + PEP | cytosol | 4.2.1.11 | ENO1 or ENO3 or ENO2 | 3536714, 7357031
HMR_4358 | ADP + H+ + PEP → ATP + pyruvate | cytosol | 2.7.1.40 | PKM or TMEM54 or HCN3 | 1009117, 7154942
HMR_4365 | 2-phospho-D-glycerate ⇌ 3-phospho-D-glycerate | cytosol | 5.4.2.11 | PGAM1 or BPGM | 2840859, 6322090, 9688259
HMR_4368 | 1,3-bisphospho-D-glycerate + ADP ⇌ 3-phospho-D-glycerate + ATP | cytosol | 2.7.2.3 | PGK1 or MIA3 | 367367, 4203909
HMR_4370 | 1,3-bisphospho-D-glycerate + H2O → 3-phospho-D-glycerate + H+ + Pi | cytosol | 3.6.1.7 | ACYP1 or ACYP2 | -
HMR_4371 | 1,3-bisphospho-D-glycerate → 2,3-bisphospho-D-glycerate + H+ | cytosol | 5.4.2.1, 5.4.2.4 | PGAM1 or BPGM | -
HMR_4372 | 2,3-bisphospho-D-glycerate + H2O → 3-phospho-D-glycerate + Pi | cytosol | 3.1.3.13 | BPGM | -
HMR_4373 | 1,3-bisphospho-D-glycerate + H+ + NADH ⇌ GAP + NAD+ + Pi | cytosol | 1.2.1.12 | GAPDH | 12027953, 14993695, 3370218, 7144574
HMR_4375 | DHAP + GAP ⇌ fructose-1,6-bisphosphate | cytosol | 4.1.2.13 | ALDOC or ALDOA or LOC112694756 | 10641038, 10797566, 12417303, 12676688, 1392515, 2752067
HMR_4377 | fructose-1,6-bisphosphate + H2O → fructose-6-phosphate + Pi | cytosol | 3.1.3.11 | FBP1 | 15295071, 214743, 3032541
HMR_4379 | ATP + fructose-6-phosphate → ADP + fructose-1,6-bisphosphate + H+ | cytosol | 2.7.1.11 | PFKP or PFKL or PFKM | 12049998, 5667967
HMR_4301 | fructose-6-phosphate + UTP → fructose-1,6-bisphosphate + H+ + UDP | cytosol | 2.7.1.11 | PFKP or PFKL or PFKM or CFAP410 | 11945275, 4276999
HMR_4381 | fructose-6-phosphate ⇌ glucose-6-phosphate | cytosol | 5.3.1.9 | GPI | 2272676, 2843500
HMR_4396 | glucose-1-phosphate ⇌ glucose-6-phosphate | cytosol | 5.4.2.2, 5.4.2.5, 5.4.2.6, 5.2.2.2 | PGM1 or PGM2 | 600270
HMR_7748: Alpha-D-Glucose 6-Phosphate Ketol-Isomerase | beta-D-glucose-6-phosphate ⇌ glucose-6-phosphate | cytosol | 5.3.1.9 | GPI | -
HMR_7749: Beta-D-Glucose 6-Phosphate Ketol-Isomerase | beta-D-glucose-6-phosphate ⇌ fructose-6-phosphate | cytosol | 5.3.1.9 | GPI | -
HMR_4391 | DHAP ⇌ GAP | cytosol | 5.3.1.1 | TPI1 | 1168838, 15262334, 15522269, 1959537, 2339591
HMR_4521 | glucose-6-phosphate + H2O → glucose + Pi | endoplasmic reticulum | 3.1.3.9 | G6PC3 | 12101013, 12485600, 1662952, 6291517, 6321405, 6935637
HMR_6410 | H+ + lipoamide + pyruvate → CO2 + S-acetyldihydrolipoamide | mitochondria | 1.2.4.1 | PDHA1 and PDHB | 18032470, 2323578, 2748588
HMR_6412 | CoA + S-acetyldihydrolipoamide → acetyl-CoA + dihydrolipoamide | mitochondria | 2.3.1.12 | DLD and PDHA1 and DLAT and PDHB | 12108679, 14741190
HMR_7745 | beta-D-glucose ⇌ glucose | cytosol | 5.1.3.3 | GALM | -
HMR_4394 | ATP + glucose → ADP + glucose-6-phosphate + H+ | cytosol | 2.7.1.1, 2.7.1.2, 2.7.1.147 | HKDC1 or HK1 or ADPGK or HK2 | 16906315, 7061426, 7150652, 8717435
HMR_7746 | ATP + beta-D-glucose → ADP + beta-D-glucose-6-phosphate + H+ | cytosol | 2.7.1.1, 2.7.1.2 | HKDC1 or HK1 or HK2 | -
HMR_7747 | ADP + beta-D-glucose → AMP + beta-D-glucose-6-phosphate + H+ | cytosol | 2.7.1.147 | ADPGK | -
HMR_8360 | ethanol + H2O2 → acetaldehyde + 2 H2O | peroxisome | 1.11.1.6 | CAT | -
HMR_8757 | ethanol + H+ + NADPH + O2 → acetaldehyde + 2 H2O + NADP+ | cytosol | - | CYP2E1 | -
G3PD2m: Glycerol-3-Phosphate Dehydrogenase (FAD), Mitochondrial | FAD [mitochondria] + sn-glycerol-3-phosphate [cytosol] → DHAP [cytosol] + FADH2 [mitochondria] | several | 1.1.99.5 | GPD2 | 11385633, 8549872
HMR_4355 | DHAP + erythrose-4-phosphate → sedoheptulose-1,7-bisphosphate | cytosol | 4.1.2.13 | ALDOC or ALDOA or LOC112694756 | 10214945, 2198022, 4052378, 4084320, 6952783